filtered-Reactions.tbl (DriesClose/Validation-PaRMMoSaHN): stachyose degradation
Organism: an organism or community that the file does not name
8 reactions and 5 genes.

1. UDP-N-acetyl-D-glucosamine 4-epimerase, EC 5.1.3.2
   UDP-N-acetylglucosamine ⇌ UDP-N-acetyl-D-galactosamine  (cytosol)
   Genes: KDHFCO_11600
   KEGG R00418; MetaNetX MNXR105027

2. ATP:D-galactose 1-phosphotransferase, EC 2.7.1.6
   ATP + Galactose → H+ + ADP + D-Galactose 1-phosphate  (cytosol)
   Genes: KDHFCO_11610
   KEGG R01092; MetaNetX MNXR99985

3. UTP:alpha-D-galactose-1-phosphate uridylyltransferase, EC 2.7.7.64, 2.7.7.10
   UTP + D-Galactose 1-phosphate ⇌ PPi + UDP-galactose  (cytosol)
   Genes: KDHFCO_08970
   KEGG R00502; MetaNetX MNXR100014

4. UDPglucose 4-epimerase, EC 5.1.3.2
   UDP-glucose ⇌ UDP-galactose  (cytosol)
   Genes: KDHFCO_11600
   MetaNetX MNXR105057

5. UDPglucose:alpha-D-galactose-1-phosphate uridylyltransferase, EC 2.7.7.12
   UDP-glucose + D-Galactose 1-phosphate ⇌ Glucose-1-phosphate + UDP-galactose  (cytosol)
   Genes: KDHFCO_11605
   MetaNetX MNXR105090

6. UTP:alpha-D-glucose-1-phosphate uridylyltransferase, EC 2.7.7.64, 2.7.7.9
   UTP + Glucose-1-phosphate ⇌ PPi + UDP-glucose  (cytosol)
   Genes: KDHFCO_05835
   MetaNetX MNXR100022

7. dTDPglucose 4-epimerase, EC 5.1.3.2
   dTDPglucose ⇌ dTDP-galactose  (cytosol)
   Genes: KDHFCO_11600
   KEGG R02984; MetaNetX MNXR107867

8. ATP:D-galactose 1-phosphotransferase, EC 2.7.1.6
   ATP + beta D-Galactose → H+ + ADP + D-Galactose 1-phosphate  (cytosol)
   Genes: KDHFCO_11610

Genes: KDHFCO_05835, KDHFCO_11600, KDHFCO_08970, KDHFCO_11605, KDHFCO_11610